# Cardiolipin Biosynthesis CL(a-13:0/i-16:0/18:2(9Z,11Z)/a-13:0)[rac] (SMP0513485)

Organism: Mus musculus
Category: Metabolite Pathway / Metabolic

## Reactions among these elements
1. Dihydroxyacetone phosphate + NADH => Glycerol 3-phosphate + NAD; catalyst: Glycerol-3-phosphate dehydrogenase [NAD(+)], cytoplasmic (Gpd1)
2. Anteisotridecanoyl-CoA + Glycerol 3-phosphate => Coenzyme A + LysoPA(a-13:0/0:0); catalyst: Glycerol-3-phosphate acyltransferase
3. LysoPA(a-13:0/0:0) + Isohexadecanoyl-CoA => PA(a-13:0/i-16:0) + Coenzyme A; catalyst: 1-Acyl-sn-glycerol-3-phosphate acyltransferase epsilon
4. Cytidine triphosphate + PA(a-13:0/i-16:0) => Pyrophosphate + CDP-DG(a-13:0/i-16:0); catalyst: Phosphatidate cytidylyltransferase 2
5. CDP-DG(a-13:0/i-16:0) + Glycerol 3-phosphate => PGP(a-13:0/i-16:0) + Cytidine monophosphate; catalyst: CDP-diacylglycerol--glycerol-3-phosphate 3-phosphatidyltransferase, mitochondrial

## Proteins
Glycerol-3-phosphate dehydrogenase [NAD(+)], cytoplasmic (Gpd1, P13707); Glycerol-3-phosphate dehydrogenase [NAD(+)], cytoplasmic (Gpd1, Q5DTS5); 1-Acyl-sn-glycerol-3-phosphate acyltransferase epsilon (Agpat5, Q9D1E8); 1-acyl-sn-glycerol-3-phosphate acyltransferase epsilon (Agpat5, Q8CGN6); Phosphatidate cytidylyltransferase 2 (Cds2, Q99L43); Phosphatidate cytidylyltransferase 2 (Cds2, Q6NSU1); CDP-diacylglycerol--glycerol-3-phosphate 3-phosphatidyltransferase, mitochondrial (Pgs1, Q8BHF7); CDP-diacylglycerol--glycerol-3-phosphate 3-phosphatidyltransferase, mitochondrial (Pgs1, Q8R4R7); Phosphatidylglycerophosphatase and protein-tyrosine phosphatase 1 (Ptpmt1, Q66GT5); Phosphatidylglycerophosphatase and protein-tyrosine phosphatase 1 (Ptpmt1, Q9D622); Glycerol-3-phosphate acyltransferase; Cardiolipin synthase

## Genes in the diagram
Gpam, Crls1

## Metabolites
Anteisotridecanoyl-CoA; CDP-DG(18:2(9Z,11Z)/a-13:0); CDP-DG(a-13:0/i-16:0); Coenzyme A; Cytidine monophosphate; Cytidine triphosphate; Dihydroxyacetone phosphate; Glycerol 3-phosphate; Hydrogen Ion; Isohexadecanoyl-CoA; LysoPA(a-13:0/0:0); NAD; NADH; PA(a-13:0/i-16:0); PG(16:0/16:0); PGP(a-13:0/i-16:0); Phosphate; Pyrophosphate; Water

## Summary
Cardiolipin (CL) is an important component of the inner mitochondrial membrane where it constitutes about 20% of the total lipid composition. It is essential for the optimal function of numerous enzymes that are involved in mitochondrial energy metabolism (Wikipedia). Cardiolipin biosynthesis occurs mainly in the mitochondria, but there also exists an alternative synthesis route for CDP-diacylglycerol that takes place in the endoplasmic reticulum. This second route may supplement this pathway. All membrane-localized enzymes are coloured dark green in the image. First, dihydroxyacetone phosphate (or glycerone phosphate) from glycolysis is used by the cytosolic enzyme glycerol-3-phosphate dehydrogenase [NAD(+)] to synthesize sn-glycerol 3-phosphate. Second, the mitochondrial outer membrane enzyme glycerol-3-phosphate acyltransferase esterifies an acyl-group to the sn-1 position of sn-glycerol 3-phosphate to form 1-acyl-sn-glycerol 3-phosphate (lysophosphatidic acid or LPA). Third, the enzyme 1-acyl-sn-glycerol-3-phosphate acyltransferase converts LPA into phosphatidic acid (PA or 1,2-diacyl-sn-glycerol 3-phosphate) by esterifying an acyl-group to the sn-2 position of the glycerol backbone. PA is then transferred to the inner mitochondrial membrane to continue cardiolipin synthesis. Fourth, magnesium-dependent phosphatidate cytidylyltransferase catalyzes the conversion of PA into CDP-diacylglycerol. Fifth, CDP-diacylglycerol--glycerol-3-phosphate 3-phosphatidyltransferase synthesizes phosphatidylglycerophosphate (PGP). Sixth, phosphatidylglycerophosphatase and protein-tyrosine phosphatase dephosphorylates PGP to form phosphatidylglycerol (PG). Last, cardiolipin synthase catalyzes the synthesis of cardiolipin by transferring a phosphatidyl group from a second CDP-diacylglycerol to PG. It requires a divalent metal cation cofactor.

## References
PMID 3027100, PMID 3755721, PMID 3015943, PMID 1721057, PMID 16682971, PMID 16141072